Fatty acid biosynthesis in Listeria monocytogenes serotype 4b str. F2365
Subsystem of 265669.9 (emmamglass/PATHGENN), a genome-scale metabolic model of Listeria monocytogenes serotype 4b str. F2365. It holds 39 reactions and 20 genes.
The model file names no subsystems; reactions are grouped by the subsystem or pathway that their identifiers have in BiGG, VMH, KEGG or MetaCyc, so a group may be only a fragment of its pathway.
Identifiers like lmf:LMOf2365_1594 are KEGG genes, often of other species, which seem to stand in for this genome's matching genes.

1. ACCOACr (rxn38011_c), EC 6.4.1.2
   H2CO3 + ATP + Acetyl-CoA → Malonyl-CoA + ADP + Phosphate + H+  (cytosol)
   Genes: lmf:LMOf2365_1594 or lmf:LMOf2365_1595 or lmf:LMOf2365_1373 or lmf:LMOf2365_1374

2. FabD (rxn30156_c), EC 2.3.1.39, 2.3.1.85, 2.3.1.86
   H+ + Malonyl-CoA + ACP ⇌ CoA + Malonyl-acyl-carrierprotein-  (cytosol)
   Genes: lmf:LMOf2365_1836

3. 3-oxo-hexanoyl-[acyl-carrier protein] synthase (rxn38482_c), EC 2.3.1.179, 2.3.1.180, 2.3.1.41
   Malonyl-acyl-carrierprotein- + Butyryl-ACP ⇌ 3-Oxohexanoyl-[acp] + ACP + CO2  (cytosol)
   Genes: lmf:LMOf2365_2234

4. 3-Hydroxyhexanoyl-[Acyl-Carrier Protein] Reductase (rxn38484_c), EC 1.1.1.100, 2.3.1.85, 2.3.1.86
   D-3-Hydroxyhexanoyl-[acp] + NADP ⇌ NADPH + 3-Oxohexanoyl-[acp]  (cytosol)
   Genes: lmf:LMOf2365_1413 or msa:Mycsm_05052 or euu:ADJ67_02985 or lmn:LM5578_2009 or spoa:EQM13_17665 or lmf:LMOf2365_2806

5. 3-oxoacyl-[acyl-carrier-protein] synthase (rxn31276_c), EC 2.3.1.179, 2.3.1.180, 2.3.1.41
   Myristoyl-ACP + Malonyl-acyl-carrierprotein- ⇌ 3-oxohexadecanoyl-acp + CO2 + ACP  (cytosol)
   Genes: lmf:LMOf2365_2234

6. (3R)-3-Hydroxypalmitoyl-[acyl-carrier-protein]:NADP+ oxidoreductase (rxn31257_c), EC 1.1.1.100, 2.3.1.85, 2.3.1.86
   R-3-hydroxypalmitoyl-acyl-carrierprotein- + NADP + 2 H+ ⇌ NADPH + 3-oxohexadecanoyl-acp  (cytosol)
   Genes: lmf:LMOf2365_1413 or msa:Mycsm_05052 or euu:ADJ67_02985 or lmn:LM5578_2009 or spoa:EQM13_17665 or lmf:LMOf2365_2806

7. 3-oxo-decanoyl-[acyl-carrier protein] synthase (rxn38486_c), EC 2.3.1.179, 2.3.1.180, 2.3.1.41
   Octanoyl-ACP + Malonyl-acyl-carrierprotein- ⇌ 3-oxodecanoyl-acp + CO2 + ACP  (cytosol)
   Genes: lmf:LMOf2365_2234

8. (3R)-3-Hydroxydecanoyl-[acyl-carrier-protein]:NADP+ oxidoreductase (rxn31255_c), EC 1.1.1.100, 2.3.1.85, 2.3.1.86
   (R)-3-Hydroxydecanoyl-[acyl-carrier protein] + NADP ⇌ NADPH + H+ + 3-oxodecanoyl-acp  (cytosol)
   Genes: lmf:LMOf2365_1413 or msa:Mycsm_05052 or euu:ADJ67_02985 or lmn:LM5578_2009 or spoa:EQM13_17665 or lmf:LMOf2365_2806

9. Beta-Ketoacyl-Acp Synthetase (rxn38490_c), EC 2.3.1.179, 2.3.1.180, 2.3.1.41
   Dodecanoyl-ACP + Malonyl-acyl-carrierprotein- ⇌ 3-oxotetradecanoyl-acp + CO2 + ACP  (cytosol)
   Genes: lmf:LMOf2365_2234

10. 3-Oxo-Meristoyl-[Acyl-Carrier Protein] Reductase (rxn38492_c), EC 1.1.1.100, 2.3.1.85, 2.3.1.86
   HMA + NADP ⇌ NADPH + 3-oxotetradecanoyl-acp  (cytosol)
   Genes: lmf:LMOf2365_1413 or msa:Mycsm_05052 or euu:ADJ67_02985 or lmn:LM5578_2009 or spoa:EQM13_17665 or lmf:LMOf2365_2806

11. 3-oxo-octanoyl-[acyl-carrier protein] synthase (rxn38485_c), EC 2.3.1.179, 2.3.1.180, 2.3.1.41
   H+ + Hexanoyl-ACP + Malonyl-acyl-carrierprotein- ⇌ 3-oxooctanoyl-acp + CO2 + ACP  (cytosol)
   Genes: lmf:LMOf2365_2234

12. (3R)-3-Hydroxyoctanoyl-[acyl-carrier-protein]:NADP+ oxidoreductase (rxn31256_c), EC 1.1.1.100, 2.3.1.85, 2.3.1.86
   (R)-3-Hydroxyoctanoyl-[acyl-carrier protein] + NADP ⇌ NADPH + H+ + 3-oxooctanoyl-acp  (cytosol)
   Genes: lmf:LMOf2365_1413 or msa:Mycsm_05052 or euu:ADJ67_02985 or lmn:LM5578_2009 or spoa:EQM13_17665 or lmf:LMOf2365_2806

13. Acetoacetyl-[Acyl-Carrier Protein] Synthase (rxn37965_c), EC 2.3.1.179, 2.3.1.180, 2.3.1.41
   Acetyl-ACP + Malonyl-acyl-carrierprotein- ⇌ Acetoacetyl-ACP + CO2 + ACP  (cytosol)
   Genes: lmf:LMOf2365_2234

14. (3R)-3-Hydroxybutanoyl-[acyl-carrier protein]:NADP+ oxidoreductase (rxn31254_c), EC 1.1.1.100, 2.3.1.85, 2.3.1.86
   (R)-3-Hydroxybutanoyl-[acyl-carrier protein] + NADP ⇌ NADPH + Acetoacetyl-ACP  (cytosol)
   Genes: lmf:LMOf2365_1413 or msa:Mycsm_05052 or euu:ADJ67_02985 or lmn:LM5578_2009 or spoa:EQM13_17665 or lmf:LMOf2365_2806

15. 3-oxo-dodecanoyl-[acyl-carrier protein] synthase (rxn38487_c), EC 2.3.1.179, 2.3.1.180, 2.3.1.41
   Decanoyl-ACP + Malonyl-acyl-carrierprotein- ⇌ 3-oxododecanoyl-acp + CO2 + ACP  (cytosol)
   Genes: lmf:LMOf2365_2234

16. 3-Oxo-Dodecanoyl-[Acyl-Carrier Protein] Reductase (rxn38489_c), EC 1.1.1.100, 2.3.1.85, 2.3.1.86
   D-3-Hydroxydodecanoyl-[acp] + NADP ⇌ NADPH + 3-oxododecanoyl-acp  (cytosol)
   Genes: lmf:LMOf2365_1413 or msa:Mycsm_05052 or euu:ADJ67_02985 or lmn:LM5578_2009 or spoa:EQM13_17665 or lmf:LMOf2365_2806

17. 3-Oxoacyl-[Acyl-Carrier-Protein] Synthase Homolog (rxn30096_c), EC 2.3.1.-, 2.3.1.179, 2.3.1.41
   H+ + hexadecanoyl-acp + Malonyl-acyl-carrierprotein- ⇌ 3-Oxostearoyl-[acp] + CO2 + ACP  (cytosol)
   Genes: lmf:LMOf2365_2234

18. C-acyltransferase(decarboxylating, oxoacyl- and enoyl-reducing) (rxn31275_c), EC 1.3.1.9, 2.3.1.86
   Myristoyl-ACP + NAD ⇌ (2E)-Tetradecenoyl-[acp] + NADH + 2 H+  (cytosol)
   Genes: lmf:LMOf2365_0830 or bcir:C2I06_01495 or lmoe:BN418_1176

19. Fatty-Acid Synthase (rxn31326_c), EC 2.3.1.85, 2.3.1.86, 4.2.1.59
   HMA ⇌ H2O + (2E)-Tetradecenoyl-[acp]  (cytosol)
   Genes: lmo:lmo2524

20. C-acyltransferase(decarboxylating, oxoacyl- and enoyl-reducing and (rxn30116_c), EC 1.3.1.10, 2.3.1.85
   NADP + Myristoyl-ACP ⇌ NADPH + 2 H+ + (2E)-Tetradecenoyl-[acp]  (cytosol)
   Genes: lmoe:BN418_1176 or lmf:LMOf2365_1712

21. Acyl-Coenzyme A Ligase (rxn37337_c), EC 6.2.1.3
   ATP + CoA + Palmitate → PPi + AMP + H+ + Palmitoyl-CoA  (cytosol)
   Genes: bgm:CAL15_20670 or pchi:PC41400_07750 or ipo:Ilyop_2170

22. Fatty-Acid Synthase (rxn31323_c), EC 2.3.1.85, 2.3.1.86, 4.2.1.58
   (R)-3-Hydroxyoctanoyl-[acyl-carrier protein] ⇌ H2O + (2E)-Octenoyl-[acp]  (cytosol)
   Genes: lmo:lmo2524

23. Trans Oct-2-Enoyl-[Acp] Reductase (rxn25746_c), EC 1.3.1.9, 2.3.1.86
   Octanoyl-ACP + NAD ⇌ (2E)-Octenoyl-[acp] + NADH + H+  (cytosol)
   Genes: lmf:LMOf2365_0830 or bcir:C2I06_01495 or lmoe:BN418_1176

24. Enoyl-[Acyl-Carrier-Protein] Reductase (Nadph) (N-C8:0) (rxn34718_c), EC 1.3.1.10, 1.3.1.39, 2.3.1.85
   NADPH + H+ + (2E)-Octenoyl-[acp] ⇌ NADP + Octanoyl-ACP  (cytosol)
   Genes: lmoe:BN418_1176 or lmf:LMOf2365_1712

25. Fatty-Acid Synthase (rxn31322_c), EC 2.3.1.85, 2.3.1.86, 4.2.1.58
   D-3-Hydroxyhexanoyl-[acp] ⇌ H2O + (2E)-Hexenoyl-[acp]  (cytosol)
   Genes: lmo:lmo2524

26. Trans Hex-2-Enoyl-[Acp]-Reductase (rxn25745_c), EC 1.3.1.9, 2.3.1.86
   Hexanoyl-ACP + NAD ⇌ (2E)-Hexenoyl-[acp] + NADH + H+  (cytosol)
   Genes: lmf:LMOf2365_0830 or bcir:C2I06_01495 or lmoe:BN418_1176

27. Enoyl-[Acyl-Carrier-Protein] Reductase (Nadph) (N-C6:0) (rxn34717_c), EC 1.3.1.10, 1.3.1.39, 2.3.1.85
   NADPH + H+ + (2E)-Hexenoyl-[acp] ⇌ NADP + Hexanoyl-ACP  (cytosol)
   Genes: lmoe:BN418_1176 or lmf:LMOf2365_1712

28. Fatty-Acid Synthase (rxn31324_c), EC 2.3.1.85, 2.3.1.86, 4.2.1.58
   (R)-3-Hydroxydecanoyl-[acyl-carrier protein] ⇌ H2O + H+ + (2E)-Decenoyl-[acp]  (cytosol)
   Genes: lmo:lmo2524

29. 2enoyl-acp reductase (c10:0) (rxn31272_c), EC 1.3.1.9, 2.3.1.86
   Decanoyl-ACP + NAD ⇌ (2E)-Decenoyl-[acp] + NADH + 2 H+  (cytosol)
   Genes: lmf:LMOf2365_0830 or bcir:C2I06_01495 or lmoe:BN418_1176

30. Enoyl-[Acyl-Carrier-Protein] Reductase (Nadph) (N-C10:0) (rxn34709_c), EC 1.3.1.10, 2.3.1.85
   NADPH + 2 H+ + (2E)-Decenoyl-[acp] ⇌ NADP + Decanoyl-ACP  (cytosol)
   Genes: lmoe:BN418_1176 or lmf:LMOf2365_1712

31. Crotonoyl-[Acyl-Carrier-Protein] Hydratase (rxn31321_c), EC 4.2.1.58
   (R)-3-Hydroxybutanoyl-[acyl-carrier protein] ⇌ H2O + But-2-enoyl-[acyl-carrier protein]  (cytosol)
   Genes: lmo:lmo2524

32. 2enoyl-acp reductase (c4:0) (rxn31253_c), EC 1.3.1.9, 2.3.1.86
   Butyryl-ACP + NAD ⇌ But-2-enoyl-[acyl-carrier protein] + NADH + 2 H+  (cytosol)
   Genes: lmf:LMOf2365_0830 or bcir:C2I06_01495 or lmoe:BN418_1176

33. Enoyl-[Acyl-Carrier-Protein] Reductase (Nadph) (N-C4:0) (rxn34716_c), EC 1.3.1.10
   NADPH + 2 H+ + But-2-enoyl-[acyl-carrier protein] ⇌ NADP + Butyryl-ACP  (cytosol)
   Genes: lmoe:BN418_1176 or lmf:LMOf2365_1712

34. Fatty-Acid Synthase (rxn31325_c), EC 2.3.1.85, 2.3.1.86, 4.2.1.58
   D-3-Hydroxydodecanoyl-[acp] ⇌ H2O + (2E)-Dodecenoyl-[acp]  (cytosol)
   Genes: lmo:lmo2524

35. Trans Dodec-2-Enoyl-[Acp] Reductase (rxn25749_c), EC 1.3.1.9, 2.3.1.86
   Dodecanoyl-ACP + NAD ⇌ (2E)-Dodecenoyl-[acp] + NADH + 2 H+  (cytosol)
   Genes: lmf:LMOf2365_0830 or bcir:C2I06_01495 or lmoe:BN418_1176

36. Enoyl-[Acyl-Carrier-Protein] Reductase (Nadph) (N-C12:0) (rxn34710_c), EC 1.3.1.10, 1.3.1.39, 2.3.1.85
   NADPH + 2 H+ + (2E)-Dodecenoyl-[acp] ⇌ NADP + Dodecanoyl-ACP  (cytosol)
   Genes: lmoe:BN418_1176 or lmf:LMOf2365_1712

37. Fatty-Acid Synthase (rxn31327_c), EC 2.3.1.85, 2.3.1.86, 4.2.1.61
   2 H+ + R-3-hydroxypalmitoyl-acyl-carrierprotein- ⇌ H2O + (2E)-Hexadecenoyl-[acp]  (cytosol)
   Genes: lmo:lmo2524

38. 2enoyl-acp reductase (c16:0) (rxn31277_c), EC 1.3.1.9, 2.3.1.86
   hexadecanoyl-acp + NAD ⇌ (2E)-Hexadecenoyl-[acp] + NADH + H+  (cytosol)
   Genes: lmf:LMOf2365_0830 or bcir:C2I06_01495 or lmoe:BN418_1176

39. Hexadecanoyl-[Acyl-Carrier Protein:Malonyl-Coa (rxn31887_c), EC 1.3.1.10, 2.3.1.85
   NADPH + H+ + (2E)-Hexadecenoyl-[acp] ⇌ NADP + hexadecanoyl-acp  (cytosol)
   Genes: lmoe:BN418_1176 or lmf:LMOf2365_1712